# Biosynthesis of amino acids - Escherichia coli O104:H4 2011C-3493 (EAEC)
KEGG pathway esl01230
Organism: Escherichia coli O104:H4 2011C-3493 (EAEC) (Prokaryotes > Bacteria > Enterobacteria > Escherichia)
Derived from the reference map by orthology, which does not show that the pathway is active here.
Class: Pathway map

This map presents a modular architecture of the biosynthesis pathways of twenty amino acids, which may be viewed as consisting of the core part and its extensions. The core part is the KEGG module for conversion of three-carbon compounds from glyceraldehyde-3P to pyruvate, together with the pathways around serine and glycine. This KEGG module is the most conserved one in the KEGG MODULE database and is found in almost all the completely sequenced genomes. The extensions are the pathways containing the reaction modules RM001, RM033, RM032, and RM002 for biosynthesis of branched-chain amino acids (left) and basic amino acids (bottom), and the pathways for biosynthesis of histidine and aromatic amino acids (top right). It is interesting to note that the so-called essential amino acids that cannot be synthesized in human and other organisms generally appear in these extensions. Furthermore, the bottom extension of basic amino acids appears to be most divergent containing multiple pathways for lysine biosynthesis and multiple gene sets for arginine biosynthesis.

Valine/isoleucine biosynthesis, pyruvate => valine / 2-oxobutanoate => isoleucine (module M00019, complete in this genome)
(1) Pyruvate => (S)-2-Acetolactate. (S)-2-Acetolactate + CO2 <=> 2 Pyruvate (R00226, EC 2.2.1.6). Catalysed by acetolactate synthase I/II/III large subunit: O3K_00170, O3K_21165, O3K_25025; acetolactate synthase I/III small subunit: O3K_00175, ilvH (O3K_21160); acetolactate synthase II small subunit: ilvM (O3K_25020).
(2) (S)-2-Acetolactate <=> 3-Hydroxy-3-methyl-2-oxobutanoic acid (R05071, EC 1.1.1.86). Catalysed by ketol-acid reductoisomerase: O3K_24995.
(3) 3-Hydroxy-3-methyl-2-oxobutanoic acid => (R)-2,3-Dihydroxy-3-methylbutanoate. (R)-2,3-Dihydroxy-3-methylbutanoate + NADP+ <=> 3-Hydroxy-3-methyl-2-oxobutanoic acid + NADPH + H+ (R04440, EC 1.1.1.86). Catalysed by ketol-acid reductoisomerase: O3K_24995.
* Alternative to steps 2-3: (S)-2-Acetolactate => (R)-2,3-Dihydroxy-3-methylbutanoate. (R)-2,3-Dihydroxy-3-methylbutanoate + NADP+ <=> (S)-2-Acetolactate + NADPH + H+ (R04439, EC 1.1.1.86). Catalysed by ketol-acid reductoisomerase: O3K_24995.
(4) (R)-2,3-Dihydroxy-3-methylbutanoate => 3-Methyl-2-oxobutanoic acid. (R)-2,3-Dihydroxy-3-methylbutanoate <=> 3-Methyl-2-oxobutanoic acid + H2O (R04441, EC 4.2.1.9). Catalysed by dihydroxy-acid dehydratase: O3K_25010.
(5) 3-Methyl-2-oxobutanoic acid <=> L-Valine. L-Valine + 2-Oxoglutarate <=> 3-Methyl-2-oxobutanoic acid + L-Glutamate (R01214, EC 2.6.1.42). Catalysed by branched-chain amino acid aminotransferase: O3K_25015.
(6) New starting compound: 2-Oxobutanoate => (S)-2-Aceto-2-hydroxybutanoate. Pyruvate + 2-Oxobutanoate <=> (S)-2-Aceto-2-hydroxybutanoate + CO2 (R08648, EC 2.2.1.6). Catalysed by acetolactate synthase I/II/III large subunit: O3K_00170, O3K_21165, O3K_25025; acetolactate synthase I/III small subunit: O3K_00175, ilvH; acetolactate synthase II small subunit: ilvM.
(7) (S)-2-Aceto-2-hydroxybutanoate <=> (R)-3-Hydroxy-3-methyl-2-oxopentanoate (R05069, EC 1.1.1.86). Catalysed by ketol-acid reductoisomerase: O3K_24995.
(8) (R)-3-Hydroxy-3-methyl-2-oxopentanoate => (R)-2,3-Dihydroxy-3-methylpentanoate. (R)-2,3-Dihydroxy-3-methylpentanoate + NADP+ <=> (R)-3-Hydroxy-3-methyl-2-oxopentanoate + NADPH + H+ (R05068, EC 1.1.1.86). Catalysed by ketol-acid reductoisomerase: O3K_24995.
(9) (R)-2,3-Dihydroxy-3-methylpentanoate => (S)-3-Methyl-2-oxopentanoic acid. (R)-2,3-Dihydroxy-3-methylpentanoate <=> (S)-3-Methyl-2-oxopentanoic acid + H2O (R05070, EC 4.2.1.9). Catalysed by dihydroxy-acid dehydratase: O3K_25010.
(10) (S)-3-Methyl-2-oxopentanoic acid <=> L-Isoleucine. L-Isoleucine + 2-Oxoglutarate <=> (S)-3-Methyl-2-oxopentanoic acid + L-Glutamate (R02199, EC 2.6.1.42). Catalysed by branched-chain amino acid aminotransferase: O3K_25015.

Lysine biosynthesis, succinyl-DAP pathway, aspartate => lysine (module M00016, complete in this genome)
(1) L-Aspartate => 4-Phospho-L-aspartate. ATP + L-Aspartate <=> ADP + 4-Phospho-L-aspartate (R00480, EC 2.7.2.4). Catalysed by aspartate kinase: O3K_23745; bifunctional aspartokinase / homoserine dehydrogenase 1: thrA (O3K_21530); bifunctional aspartokinase / homoserine dehydrogenase 2: metL (O3K_24135).
(2) 4-Phospho-L-aspartate => L-Aspartate 4-semialdehyde. L-Aspartate 4-semialdehyde + Orthophosphate + NADP+ <=> 4-Phospho-L-aspartate + NADPH + H+ (R02291, EC 1.2.1.11). Catalysed by aspartate-semialdehyde dehydrogenase: O3K_01885.
(3) L-Aspartate 4-semialdehyde => (2S,4S)-4-Hydroxy-2,3,4,5-tetrahydrodipicolinate. L-Aspartate 4-semialdehyde + Pyruvate <=> (2S,4S)-4-Hydroxy-2,3,4,5-tetrahydrodipicolinate + H2O (R10147, EC 4.3.3.7). Catalysed by 4-hydroxy-tetrahydrodipicolinate synthase: O3K_07040.
(4) (2S,4S)-4-Hydroxy-2,3,4,5-tetrahydrodipicolinate => 2,3,4,5-Tetrahydrodipicolinate. 2,3,4,5-Tetrahydrodipicolinate + NAD+ + H2O <=> (2S,4S)-4-Hydroxy-2,3,4,5-tetrahydrodipicolinate + NADH + H+ (R04198, EC 1.17.1.8). Catalysed by 4-hydroxy-tetrahydrodipicolinate reductase: O3K_21395. Alternatively: 2,3,4,5-Tetrahydrodipicolinate + NADP+ + H2O <=> (2S,4S)-4-Hydroxy-2,3,4,5-tetrahydrodipicolinate + NADPH + H+ (R04199, EC 1.17.1.8). Catalysed by 4-hydroxy-tetrahydrodipicolinate reductase: O3K_21395.
(5) 2,3,4,5-Tetrahydrodipicolinate => N-Succinyl-2-L-amino-6-oxoheptanedioate. Succinyl-CoA + 2,3,4,5-Tetrahydrodipicolinate + H2O <=> CoA + N-Succinyl-2-L-amino-6-oxoheptanedioate (R04365, EC 2.3.1.117). Catalysed by 2,3,4,5-tetrahydropyridine-2,6-dicarboxylate N-succinyltransferase: dapD (O3K_20740).
(6) N-Succinyl-2-L-amino-6-oxoheptanedioate => N-Succinyl-LL-2,6-diaminoheptanedioate. N-Succinyl-LL-2,6-diaminoheptanedioate + 2-Oxoglutarate <=> N-Succinyl-2-L-amino-6-oxoheptanedioate + L-Glutamate (R04475, EC 2.6.1.17). Catalysed by acetylornithine/N-succinyldiaminopimelate aminotransferase: argD (O3K_02270).
(7) N-Succinyl-LL-2,6-diaminoheptanedioate => LL-2,6-Diaminoheptanedioate. N-Succinyl-LL-2,6-diaminoheptanedioate + H2O <=> Succinate + LL-2,6-Diaminoheptanedioate (R02734, EC 3.5.1.18). Catalysed by succinyl-diaminopimelate desuccinylase: O3K_07090.
(8) LL-2,6-Diaminoheptanedioate <=> meso-2,6-Diaminoheptanedioate (R02735, EC 5.1.1.7). Catalysed by diaminopimelate epimerase: dapF (O3K_24820).
(9) meso-2,6-Diaminoheptanedioate => L-Lysine. meso-2,6-Diaminoheptanedioate <=> L-Lysine + CO2 (R00451, EC 4.1.1.20). Catalysed by diaminopimelate decarboxylase: O3K_05320.

Methionine biosynthesis, aspartate => homoserine => methionine (module M00017, complete in this genome)
(1) L-Aspartate => 4-Phospho-L-aspartate. Reaction R00480 (O3K_23745, thrA, metL), as in step 1 of module M00016.
(2) 4-Phospho-L-aspartate => L-Aspartate 4-semialdehyde. Reaction R02291 (O3K_01885), as in step 2 of module M00016.
(3) L-Aspartate 4-semialdehyde => L-Homoserine. L-Homoserine + NAD+ <=> L-Aspartate 4-semialdehyde + NADH + H+ (R01773, EC 1.1.1.3). Catalysed by bifunctional aspartokinase / homoserine dehydrogenase 1: thrA; bifunctional aspartokinase / homoserine dehydrogenase 2: metL. Alternatively: L-Homoserine + NADP+ <=> L-Aspartate 4-semialdehyde + NADPH + H+ (R01775, EC 1.1.1.3). Catalysed by bifunctional aspartokinase / homoserine dehydrogenase 1: thrA; bifunctional aspartokinase / homoserine dehydrogenase 2: metL.
(4) L-Homoserine => O-Succinyl-L-homoserine. Succinyl-CoA + L-Homoserine <=> CoA + O-Succinyl-L-homoserine (R01777, EC 2.3.1.46). Catalysed by homoserine O-succinyltransferase/O-acetyltransferase: O3K_23815.
(5) O-Succinyl-L-homoserine => L-Cystathionine. O-Succinyl-L-homoserine + L-Cysteine <=> L-Cystathionine + Succinate (R03260, EC 2.5.1.48). Catalysed by cystathionine gamma-synthase: O3K_24140.
(6) From the product of step 3: L-Homoserine => O-Phospho-L-homoserine. ATP + L-Homoserine <=> ADP + O-Phospho-L-homoserine (R01771, EC 2.7.1.39). Catalysed by homoserine kinase: O3K_21525.
(7) O-Phospho-L-homoserine => L-Cystathionine. Reaction R13363. No gene is listed for this step.
(8) L-Cystathionine => L-Homocysteine. L-Cystathionine + H2O <=> L-Homocysteine + Ammonia + Pyruvate (R01286, EC 4.4.1.13). Catalysed by cysteine-S-conjugate beta-lyase: O3K_03890; cysteine-S-conjugate beta-lyase: O3K_12125.
(9) L-Homocysteine => L-Methionine. 5-Methyltetrahydrofolate + L-Homocysteine <=> Tetrahydrofolate + L-Methionine (R00946, EC 2.1.1.13). Catalysed by 5-methyltetrahydrofolate--homocysteine methyltransferase: metH (O3K_23785). Alternatively: 5-Methyltetrahydropteroyltri-L-glutamate + L-Homocysteine <=> Tetrahydropteroyltri-L-glutamate + L-Methionine (R04405, EC 2.1.1.14). Catalysed by 5-methyltetrahydropteroyltriglutamate--homocysteine methyltransferase: O3K_24710.

Histidine biosynthesis, PRPP => histidine (module M00026, complete in this genome)
(1) 5-Phospho-alpha-D-ribose 1-diphosphate => 1-(5-Phospho-D-ribosyl)-ATP. 1-(5-Phospho-D-ribosyl)-ATP + Diphosphate <=> ATP + 5-Phospho-alpha-D-ribose 1-diphosphate (R01071, EC 2.4.2.17). Catalysed by ATP phosphoribosyltransferase: hisG (O3K_09320).
(2) 1-(5-Phospho-D-ribosyl)-ATP => Phosphoribosyl-AMP. 1-(5-Phospho-D-ribosyl)-ATP + H2O <=> Phosphoribosyl-AMP + Diphosphate (R04035, EC 3.6.1.31). Catalysed by phosphoribosyl-AMP cyclohydrolase / phosphoribosyl-ATP pyrophosphohydrolase: O3K_09285.
(3) Phosphoribosyl-AMP => 5-(5-Phospho-D-ribosylaminoformimino)-1-(5-phosphoribosyl)-imidazole-4-carboxamide. Phosphoribosyl-AMP + H2O <=> 5-(5-Phospho-D-ribosylaminoformimino)-1-(5-phosphoribosyl)-imidazole-4-carboxamide (R04037, EC 3.5.4.19). Catalysed by phosphoribosyl-AMP cyclohydrolase / phosphoribosyl-ATP pyrophosphohydrolase: O3K_09285.
(4) 5-(5-Phospho-D-ribosylaminoformimino)-1-(5-phosphoribosyl)-imidazole-4-carboxamide <=> N-(5'-Phospho-D-1'-ribulosylformimino)-5-amino-1-(5''-phospho-D-ribosyl)-4-imidazolecarboxamide (R04640, EC 5.3.1.16). Catalysed by phosphoribosylformimino-5-aminoimidazole carboxamide ribotide isomerase: O3K_09295.
(5) N-(5'-Phospho-D-1'-ribulosylformimino)-5-amino-1-(5''-phospho-D-ribosyl)-4-imidazolecarboxamide => D-erythro-1-(Imidazol-4-yl)glycerol 3-phosphate. N-(5'-Phospho-D-1'-ribulosylformimino)-5-amino-1-(5''-phospho-D-ribosyl)-4-imidazolecarboxamide + L-Glutamine <=> D-erythro-1-(Imidazol-4-yl)glycerol 3-phosphate + 1-(5'-Phosphoribosyl)-5-amino-4-imidazolecarboxamide + L-Glutamate (R04558, EC 4.3.2.10). Catalysed by imidazole glycerol-phosphate synthase subunit HisF: O3K_09290; imidazole glycerol-phosphate synthase subunit HisH: hisH (O3K_09300).
(6) D-erythro-1-(Imidazol-4-yl)glycerol 3-phosphate => 3-(Imidazol-4-yl)-2-oxopropyl phosphate. D-erythro-1-(Imidazol-4-yl)glycerol 3-phosphate <=> 3-(Imidazol-4-yl)-2-oxopropyl phosphate + H2O (R03457, EC 4.2.1.19). Catalysed by imidazoleglycerol-phosphate dehydratase / histidinol-phosphatase: O3K_09305.
(7) 3-(Imidazol-4-yl)-2-oxopropyl phosphate => L-Histidinol phosphate. L-Histidinol phosphate + 2-Oxoglutarate <=> 3-(Imidazol-4-yl)-2-oxopropyl phosphate + L-Glutamate (R03243, EC 2.6.1.9). Catalysed by histidinol-phosphate aminotransferase: O3K_09310.
(8) L-Histidinol phosphate => L-Histidinol. L-Histidinol phosphate + H2O <=> L-Histidinol + Orthophosphate (R03013, EC 3.1.3.15). Catalysed by imidazoleglycerol-phosphate dehydratase / histidinol-phosphatase: O3K_09305.
(9) L-Histidinol => L-Histidinal. L-Histidinol + NAD+ <=> L-Histidinal + NADH + H+ (R03012, EC 1.1.1.23). Catalysed by histidinol dehydrogenase: hisD (O3K_09315).
(10) L-Histidinal => L-Histidine. L-Histidinal + H2O + NAD+ <=> L-Histidine + NADH + H+ (R01163, EC 1.1.1.23). Catalysed by histidinol dehydrogenase: hisD.

Shikimate pathway, phosphoenolpyruvate + erythrose-4P => chorismate (module M00022, complete in this genome)
(1) Phosphoenolpyruvate + D-Erythrose 4-phosphate => 2-Dehydro-3-deoxy-D-arabino-heptonate 7-phosphate. Phosphoenolpyruvate + D-Erythrose 4-phosphate + H2O <=> 2-Dehydro-3-deoxy-D-arabino-heptonate 7-phosphate + Orthophosphate (R01826, EC 2.5.1.54). Catalysed by 3-deoxy-7-phosphoheptulonate synthase: O3K_06425, O3K_11710, O3K_17900.
(2) 2-Dehydro-3-deoxy-D-arabino-heptonate 7-phosphate => 3-Dehydroquinate. 2-Dehydro-3-deoxy-D-arabino-heptonate 7-phosphate <=> 3-Dehydroquinate + Orthophosphate (R03083, EC 4.2.3.4). Catalysed by 3-dehydroquinate synthase: aroB (O3K_02125).
(3) 3-Dehydroquinate => 3-Dehydroshikimate. 3-Dehydroquinate <=> 3-Dehydroshikimate + H2O (R03084, EC 4.2.1.10). Catalysed by 3-dehydroquinate dehydratase I: aroD (O3K_11770).
(4) 3-Dehydroshikimate => Shikimate. Shikimate + NADP+ <=> 3-Dehydroshikimate + NADPH + H+ (R02413, EC 1.1.1.25). Catalysed by shikimate dehydrogenase: aroE (O3K_02595).
(5) Shikimate => Shikimate 3-phosphate. ATP + Shikimate <=> ADP + Shikimate 3-phosphate (R02412, EC 2.7.1.71). Catalysed by shikimate kinase: aroK (O3K_02120), aroL (O3K_19570).
(6) Shikimate 3-phosphate => 5-O-(1-Carboxyvinyl)-3-phosphoshikimate. Phosphoenolpyruvate + Shikimate 3-phosphate <=> Orthophosphate + 5-O-(1-Carboxyvinyl)-3-phosphoshikimate (R03460, EC 2.5.1.19). Catalysed by 3-phosphoshikimate 1-carboxyvinyltransferase: O3K_16810.
(7) 5-O-(1-Carboxyvinyl)-3-phosphoshikimate => Chorismate. 5-O-(1-Carboxyvinyl)-3-phosphoshikimate <=> Chorismate + Orthophosphate (R01714, EC 4.2.3.5). Catalysed by chorismate synthase: O3K_07850.

Tryptophan biosynthesis, chorismate => tryptophan (module M00023, complete in this genome)
(1) Chorismate => Anthranilate. Chorismate + Ammonia <=> Anthranilate + Pyruvate + H2O (R00985, EC 4.1.3.27). Catalysed by anthranilate synthase component I: O3K_14025; anthranilate synthase/phosphoribosyltransferase: O3K_14030. Alternatively: Chorismate + L-Glutamine <=> Anthranilate + Pyruvate + L-Glutamate (R00986, EC 4.1.3.27). Catalysed by anthranilate synthase component I: O3K_14025; anthranilate synthase/phosphoribosyltransferase: O3K_14030.
(2) Anthranilate => N-(5-Phospho-D-ribosyl)anthranilate. N-(5-Phospho-D-ribosyl)anthranilate + Diphosphate <=> Anthranilate + 5-Phospho-alpha-D-ribose 1-diphosphate (R01073, EC 2.4.2.18). Catalysed by anthranilate synthase/phosphoribosyltransferase: O3K_14030.
(3) N-(5-Phospho-D-ribosyl)anthranilate <=> 1-(2-Carboxyphenylamino)-1-deoxy-D-ribulose 5-phosphate (R03509, EC 5.3.1.24). Catalysed by indole-3-glycerol phosphate synthase / phosphoribosylanthranilate isomerase: O3K_14035.
(4) 1-(2-Carboxyphenylamino)-1-deoxy-D-ribulose 5-phosphate => Indoleglycerol phosphate. 1-(2-Carboxyphenylamino)-1-deoxy-D-ribulose 5-phosphate <=> Indoleglycerol phosphate + CO2 + H2O (R03508, EC 4.1.1.48). Catalysed by indole-3-glycerol phosphate synthase / phosphoribosylanthranilate isomerase: O3K_14035.
(5) Indoleglycerol phosphate => L-Tryptophan. L-Serine + Indoleglycerol phosphate <=> L-Tryptophan + D-Glyceraldehyde 3-phosphate + H2O (R02722, EC 4.2.1.20). Catalysed by tryptophan synthase alpha chain: trpA (O3K_14045); tryptophan synthase beta chain: O3K_14040.

Glycolysis, core module involving three-carbon compounds (module M00002, complete in this genome)
(1) Glycerone phosphate <=> D-Glyceraldehyde 3-phosphate. D-Glyceraldehyde 3-phosphate <=> Glycerone phosphate (R01015, EC 5.3.1.1). Catalysed by triosephosphate isomerase (TIM): tpiA (O3K_24270).
(2) D-Glyceraldehyde 3-phosphate <=> 3-Phospho-D-glyceroyl phosphate. D-Glyceraldehyde 3-phosphate + Orthophosphate + NAD+ <=> 3-Phospho-D-glyceroyl phosphate + NADH + H+ (R01061, EC 1.2.1.12). Catalysed by glyceraldehyde 3-phosphate dehydrogenase (phosphorylating): gapA (O3K_11065), O3K_13415.
(3) 3-Phospho-D-glyceroyl phosphate <=> 3-Phospho-D-glycerate. ATP + 3-Phospho-D-glycerate <=> ADP + 3-Phospho-D-glyceroyl phosphate (R01512, EC 2.7.2.3). Catalysed by phosphoglycerate kinase: pgk (O3K_04840).
(4) 3-Phospho-D-glycerate <=> 2-Phospho-D-glycerate. 2-Phospho-D-glycerate <=> 3-Phospho-D-glycerate (R01518, EC 5.4.2.11, 5.4.2.12). Catalysed by 2,3-bisphosphoglycerate-dependent phosphoglycerate mutase: gpmA (O3K_17895); 2,3-bisphosphoglycerate-independent phosphoglycerate mutase: O3K_00765; 2,3-bisphosphoglycerate-dependent phosphoglycerate mutase: O3K_21570.
(5) 2-Phospho-D-glycerate <=> Phosphoenolpyruvate. 2-Phospho-D-glycerate <=> Phosphoenolpyruvate + H2O (R00658, EC 4.2.1.11). Catalysed by enolase 1/2/3: eno (O3K_05615).
(6) Phosphoenolpyruvate => Pyruvate. ATP + Pyruvate <=> ADP + Phosphoenolpyruvate (R00200, EC 2.7.1.40). Catalysed by pyruvate kinase: O3K_10660, O3K_11855.

Ornithine biosynthesis, glutamate => ornithine (module M00028, complete in this genome)
(1) L-Glutamate => N-Acetyl-L-glutamate. Acetyl-CoA + L-Glutamate <=> CoA + N-Acetyl-L-glutamate (R00259, EC 2.3.1.1). Catalysed by amino-acid N-acetyltransferase: O3K_05420.
(2) N-Acetyl-L-glutamate => N-Acetyl-L-glutamate 5-phosphate. ATP + N-Acetyl-L-glutamate <=> ADP + N-Acetyl-L-glutamate 5-phosphate (R02649, EC 2.7.2.8). Catalysed by acetylglutamate kinase: O3K_24035.
(3) N-Acetyl-L-glutamate 5-phosphate => N-Acetyl-L-glutamate 5-semialdehyde. N-Acetyl-L-glutamate 5-semialdehyde + Orthophosphate + NADP+ <=> N-Acetyl-L-glutamate 5-phosphate + NADPH + H+ (R03443, EC 1.2.1.38). Catalysed by N-acetyl-gamma-glutamyl-phosphate reductase: argC (O3K_24040).
(4) N-Acetyl-L-glutamate 5-semialdehyde => N-Acetylornithine. N-Acetylornithine + 2-Oxoglutarate <=> N-Acetyl-L-glutamate 5-semialdehyde + L-Glutamate (R02283, EC 2.6.1.11). Catalysed by acetylornithine/N-succinyldiaminopimelate aminotransferase: argD.
(5) N-Acetylornithine => L-Ornithine. N-Acetylornithine + H2O <=> Acetate + L-Ornithine (R00669, EC 3.5.1.16). Catalysed by acetylornithine deacetylase: O3K_24045.

Pentose phosphate pathway, non-oxidative phase, fructose-6P => ribose-5P (module M00007, complete in this genome)
(1) D-Fructose 6-phosphate + D-Glyceraldehyde 3-phosphate <=> D-Erythrose 4-phosphate + D-Xylulose 5-phosphate (R01067, EC 2.2.1.1). Catalysed by transketolase: O3K_04775, O3K_07125.
(2) D-Erythrose 4-phosphate + D-Fructose 6-phosphate <=> Sedoheptulose 7-phosphate + D-Glyceraldehyde 3-phosphate. Sedoheptulose 7-phosphate + D-Glyceraldehyde 3-phosphate <=> D-Erythrose 4-phosphate + D-Fructose 6-phosphate (R08575, EC 2.2.1.2). Catalysed by transaldolase: O3K_07130, O3K_21500.
(3) Sedoheptulose 7-phosphate + D-Glyceraldehyde 3-phosphate <=> D-Ribose 5-phosphate + D-Xylulose 5-phosphate (R01641, EC 2.2.1.1). Catalysed by transketolase: O3K_04775, O3K_07125.
(4) D-Xylulose 5-phosphate <=> D-Ribulose 5-phosphate. D-Ribulose 5-phosphate <=> D-Xylulose 5-phosphate (R01529, EC 5.1.3.1). Catalysed by ribulose-phosphate 3-epimerase: O3K_02140.
(5) D-Ribulose 5-phosphate <=> D-Ribose 5-phosphate. D-Ribose 5-phosphate <=> D-Ribulose 5-phosphate (R01056, EC 5.3.1.6). Catalysed by ribose 5-phosphate isomerase A: O3K_04900; ribose 5-phosphate isomerase B: O3K_23420.

Serine biosynthesis, glycerate-3P => serine (module M00020, complete in this genome)
(1) 3-Phospho-D-glycerate <=> 3-Phosphonooxypyruvate. 3-Phospho-D-glycerate + NAD+ <=> 3-Phosphonooxypyruvate + NADH + H+ (R01513, EC 1.1.1.95). Catalysed by D-3-phosphoglycerate dehydrogenase / 2-oxoglutarate reductase: O3K_04905.
(2) 3-Phosphonooxypyruvate <=> O-Phospho-L-serine. O-Phospho-L-serine + 2-Oxoglutarate <=> 3-Phosphonooxypyruvate + L-Glutamate (R04173, EC 2.6.1.52). Catalysed by phosphoserine aminotransferase: O3K_16815.
(3) O-Phospho-L-serine => L-Serine. O-Phospho-L-serine + H2O <=> L-Serine + Orthophosphate (R00582, EC 3.1.3.3). Catalysed by phosphoserine phosphatase: serB (O3K_21605).

Phenylalanine biosynthesis, chorismate => phenylpyruvate => phenylalanine (module M00024, complete in this genome)
(1) Chorismate <=> Prephenate (R01715, EC 5.4.99.5). Catalysed by chorismate mutase / prephenate dehydratase: pheA (O3K_06435); chorismate mutase / prephenate dehydrogenase: tyrA (O3K_06430).
(2) Prephenate => Phenylpyruvate. Prephenate <=> Phenylpyruvate + H2O + CO2 (R01373, EC 4.2.1.51). Catalysed by chorismate mutase / prephenate dehydratase: pheA.
(3) Phenylpyruvate => L-Phenylalanine. L-Phenylalanine + 2-Oxoglutarate <=> Phenylpyruvate + L-Glutamate (R00694, EC 2.6.1.1, 2.6.1.57, 2.6.1.9). Catalysed by aspartate aminotransferase: O3K_16705; histidinol-phosphate aminotransferase: O3K_09310; aromatic-amino-acid transaminase: O3K_23585.

Tyrosine biosynthesis, chorismate => HPP => tyrosine (module M00025, complete in this genome)
(1) Chorismate => Prephenate. Reaction R01715 (pheA, tyrA), as in step 1 of module M00024.
(2) Prephenate => 3-(4-Hydroxyphenyl)pyruvate. Prephenate + NAD+ <=> 3-(4-Hydroxyphenyl)pyruvate + CO2 + NADH + H+ (R01728, EC 1.3.1.12). Catalysed by chorismate mutase / prephenate dehydrogenase: tyrA.
(3) 3-(4-Hydroxyphenyl)pyruvate => L-Tyrosine. L-Tyrosine + 2-Oxoglutarate <=> 3-(4-Hydroxyphenyl)pyruvate + L-Glutamate (R00734, EC 2.6.1.1, 2.6.1.57, 2.6.1.9). Catalysed by aspartate aminotransferase: O3K_16705; histidinol-phosphate aminotransferase: O3K_09310; aromatic-amino-acid transaminase: O3K_23585.

Citrate cycle, first carbon oxidation, oxaloacetate => 2-oxoglutarate (module M00010, complete in this genome)
(1) Oxaloacetate + Acetyl-CoA => Citrate. Citrate + CoA <=> Acetyl-CoA + H2O + Oxaloacetate (R00351, EC 2.3.3.1, 2.3.3.5). Catalysed by citrate synthase: gltA (O3K_18045); 2-methylcitrate synthase: O3K_19810.
(2) Citrate => Isocitrate. Citrate <=> cis-Aconitate + H2O (R01325, EC 4.2.1.3). Catalysed by aconitate hydratase: O3K_13960, O3K_17815; aconitate hydratase 2 / 2-methylisocitrate dehydratase: O3K_20975. Then: Isocitrate <=> cis-Aconitate + H2O (R01900, EC 4.2.1.3). Catalysed by aconitate hydratase: O3K_13960, O3K_17815; aconitate hydratase 2 / 2-methylisocitrate dehydratase: O3K_20975. Alternatively: Citrate <=> Isocitrate (R01324, EC 4.2.1.3). Catalysed by aconitate hydratase: O3K_13960, O3K_17815; aconitate hydratase 2 / 2-methylisocitrate dehydratase: O3K_20975.
(3) Isocitrate => 2-Oxoglutarate. Isocitrate + NADP+ <=> Oxalosuccinate + NADPH + H+ (R01899, EC 1.1.1.42). Catalysed by isocitrate dehydrogenase: O3K_14880. Then: Oxalosuccinate <=> 2-Oxoglutarate + CO2 (R00268, EC 1.1.1.42). Catalysed by isocitrate dehydrogenase: O3K_14880. Alternatively: Isocitrate + NADP+ <=> 2-Oxoglutarate + CO2 + NADPH + H+ (R00267, EC 1.1.1.42). Catalysed by isocitrate dehydrogenase: O3K_14880.

Proline biosynthesis, glutamate => proline (module M00015, complete in this genome)
(1) L-Glutamate => L-Glutamyl 5-phosphate. ATP + L-Glutamate <=> ADP + L-Glutamyl 5-phosphate (R00239, EC 2.7.2.11). Catalysed by glutamate 5-kinase: O3K_20255.
(2) L-Glutamyl 5-phosphate => L-Glutamate 5-semialdehyde. L-Glutamate 5-semialdehyde + Orthophosphate + NADP+ <=> L-Glutamyl 5-phosphate + NADPH + H+ (R03313, EC 1.2.1.41). Catalysed by glutamate-5-semialdehyde dehydrogenase: proA (O3K_20250).
(3) L-Glutamate 5-semialdehyde => (S)-1-Pyrroline-5-carboxylate. L-Glutamate 5-semialdehyde <=> (S)-1-Pyrroline-5-carboxylate + H2O (R03314). Non-enzymatic.
(4) (S)-1-Pyrroline-5-carboxylate => L-Proline. L-Proline + NADP+ <=> (S)-1-Pyrroline-5-carboxylate + NADPH + H+ (R01251, EC 1.5.1.2). Catalysed by pyrroline-5-carboxylate reductase: O3K_19580.

Arginine biosynthesis, ornithine => arginine (module M00844, complete in this genome)
(1) Carbamoyl phosphate + L-Ornithine => L-Citrulline. Carbamoyl phosphate + L-Ornithine <=> Orthophosphate + L-Citrulline (R01398, EC 2.1.3.3). Catalysed by ornithine carbamoyltransferase: O3K_22370.
(2) L-Citrulline + L-Aspartate => N-(L-Arginino)succinate. ATP + L-Citrulline + L-Aspartate <=> AMP + Diphosphate + N-(L-Arginino)succinate (R01954, EC 6.3.4.5). Catalysed by argininosuccinate synthase: O3K_03075.
(3) N-(L-Arginino)succinate => L-Arginine + Fumarate. N-(L-Arginino)succinate <=> Fumarate + L-Arginine (R01086, EC 4.3.2.1). Catalysed by argininosuccinate lyase: O3K_24030.

Cysteine biosynthesis, serine => cysteine (module M00021, complete in this genome)
(1) L-Serine => O-Acetyl-L-serine. L-Serine + Acetyl-CoA <=> O-Acetyl-L-serine + CoA (R00586, EC 2.3.1.30). Catalysed by serine O-acetyltransferase: cysE (O3K_00790).
(2) O-Acetyl-L-serine + Hydrogen sulfide => L-Cysteine. O-Acetyl-L-serine + Hydrogen sulfide <=> L-Cysteine + Acetate (R00897, EC 2.5.1.47). Catalysed by cysteine synthase: O3K_07330.

Isoleucine biosynthesis, pyruvate => 2-oxobutanoate (module M00535, partly present)
(1) Pyruvate => (R)-2-Methylmalate. Reaction R07399. No gene is listed for this step.
(2) (R)-2-Methylmalate => 2-Methylmaleate. (R)-2-Methylmalate <=> 2-Methylmaleate + H2O (R03896, EC 4.2.1.35). Catalysed by 3-isopropylmalate/(R)-2-methylmalate dehydratase large subunit: O3K_21190; 3-isopropylmalate/(R)-2-methylmalate dehydratase small subunit: leuD (O3K_21195).
(3) 2-Methylmaleate => D-erythro-3-Methylmalate. 2-Methylmaleate + H2O <=> D-erythro-3-Methylmalate (R03898, EC 4.2.1.35). Catalysed by 3-isopropylmalate/(R)-2-methylmalate dehydratase large subunit: O3K_21190; 3-isopropylmalate/(R)-2-methylmalate dehydratase small subunit: leuD.
(4) D-erythro-3-Methylmalate => 2-Oxobutanoate. 2-Oxobutanoate + CO2 + NADH + H+ <=> D-erythro-3-Methylmalate + NAD+ (R00994, EC 1.1.1.85). Catalysed by 3-isopropylmalate dehydrogenase: O3K_21185.

Cysteine biosynthesis, methionine => cysteine (module M00609, partly present)
(1) L-Methionine => S-Adenosyl-L-methionine. Orthophosphate + Diphosphate + S-Adenosyl-L-methionine <=> ATP + L-Methionine + H2O (R00177, EC 2.5.1.6). Catalysed by S-adenosylmethionine synthetase: O3K_04740.
(2) S-Adenosyl-L-methionine => S-Adenosyl-L-homocysteine. Reaction R10404. No gene is listed for this step.
(3) S-Adenosyl-L-homocysteine => S-Ribosyl-L-homocysteine. S-Adenosyl-L-homocysteine + H2O <=> S-Ribosyl-L-homocysteine + Adenine (R00194, EC 3.2.2.9). Catalysed by adenosylhomocysteine nucleosidase: O3K_20765.
(4) S-Ribosyl-L-homocysteine => L-Homocysteine. S-Ribosyl-L-homocysteine <=> (S)-4,5-Dihydroxypentane-2,3-dione + L-Homocysteine (R01291, EC 4.4.1.21). Catalysed by S-ribosylhomocysteine lyase: O3K_06120.
(5) L-Homocysteine => L-Cystathionine. Reaction R10305. No gene is listed for this step.
(6) L-Cystathionine => L-Cysteine. Reaction R01001. No gene is listed for this step.

Formaldehyde assimilation, ribulose monophosphate pathway (module M00345, partly present)
(1) D-Ribulose 5-phosphate + Formaldehyde <=> D-arabino-Hex-3-ulose 6-phosphate. Reaction R05338. No gene is listed for this step.
(2) D-arabino-Hex-3-ulose 6-phosphate <=> D-Fructose 6-phosphate. Reaction R05339. No gene is listed for this step.
(3) D-Fructose 6-phosphate <=> D-Fructose 1,6-bisphosphate. ATP + D-Fructose 6-phosphate <=> ADP + D-Fructose 1,6-bisphosphate (R00756, EC 2.7.1.11). Catalysed by 6-phosphofructokinase 1: O3K_24285; 6-phosphofructokinase 2: O3K_11365.
(4) D-Fructose 1,6-bisphosphate <=> D-Glyceraldehyde 3-phosphate. D-Fructose 1,6-bisphosphate <=> Glycerone phosphate + D-Glyceraldehyde 3-phosphate (R01068, EC 4.1.2.13). Catalysed by fructose-bisphosphate aldolase, class II: O3K_04845; fructose-bisphosphate aldolase, class I: O3K_08960.

Further reactions
* N-Acetyl-L-citrulline => L-Citrulline. N-Acetyl-L-citrulline + H2O <=> Acetate + L-Citrulline (R09107, EC 3.5.1.16). Catalysed by acetylornithine deacetylase: O3K_24045.
* L-Threonine => 2-Oxobutanoate. L-Threonine <=> 2-Oxobutanoate + Ammonia (R00996, EC 4.3.1.19). Catalysed by threonine dehydratase: O3K_03355, O3K_25005.
* O-Phospho-L-homoserine => L-Threonine. O-Phospho-L-homoserine + H2O <=> L-Threonine + Orthophosphate (R01466, EC 4.2.3.1). Catalysed by threonine synthase: O3K_21520.
* Prephenate => L-Arogenate. Oxaloacetate + L-Arogenate <=> L-Aspartate + Prephenate (R01731, EC 2.6.1.57). Catalysed by aromatic-amino-acid transaminase: O3K_23585.
* L-Arogenate => L-Phenylalanine. L-Arogenate <=> L-Phenylalanine + H2O + CO2 (R00691, EC 4.2.1.51). Catalysed by chorismate mutase / prephenate dehydratase: pheA.
* D-Ribose 5-phosphate => 5-Phospho-alpha-D-ribose 1-diphosphate. ATP + D-Ribose 5-phosphate <=> AMP + 5-Phospho-alpha-D-ribose 1-diphosphate (R01049, EC 2.7.6.1). Catalysed by ribose-phosphate pyrophosphokinase: O3K_14620.
* 3-Methyl-2-oxobutanoic acid => alpha-Isopropylmalate. alpha-Isopropylmalate + CoA <=> Acetyl-CoA + 3-Methyl-2-oxobutanoic acid + H2O (R01213, EC 2.3.3.13). Catalysed by 2-isopropylmalate synthase: O3K_21180.
* alpha-Isopropylmalate => (2R,3S)-3-Isopropylmalate. (2R,3S)-3-Isopropylmalate <=> alpha-Isopropylmalate (R10170, EC 4.2.1.33). Catalysed by 3-isopropylmalate/(R)-2-methylmalate dehydratase large subunit: O3K_21190; 3-isopropylmalate/(R)-2-methylmalate dehydratase small subunit: leuD.
* (2R,3S)-3-Isopropylmalate => 4-Methyl-2-oxopentanoate. (2R,3S)-3-Isopropylmalate + NAD+ <=> 4-Methyl-2-oxopentanoate + CO2 + NADH + H+ (R10052, EC 1.1.1.85). Catalysed by 3-isopropylmalate dehydrogenase: O3K_21185.
* L-Aspartate <=> Oxaloacetate. L-Aspartate + 2-Oxoglutarate <=> Oxaloacetate + L-Glutamate (R00355, EC 2.6.1.1). Catalysed by aspartate aminotransferase: O3K_16705.
* L-Aspartate => L-Asparagine. ATP + L-Aspartate + Ammonia <=> AMP + Diphosphate + L-Asparagine (R00483, EC 6.3.1.1). Catalysed by aspartate--ammonia ligase: O3K_25100.
* L-Aspartate => L-Asparagine. ATP + L-Aspartate + L-Glutamine + H2O <=> AMP + Diphosphate + L-Asparagine + L-Glutamate (R00578, EC 6.3.5.4). Catalysed by asparagine synthase (glutamine-hydrolysing): asnB (O3K_18270).
* L-Glutamate => L-Glutamine. ATP + L-Glutamate + Ammonia <=> ADP + Orthophosphate + L-Glutamine (R00253, EC 6.3.1.2). Catalysed by glutamine synthetase: glnA (O3K_24530).
* L-Glutamine => L-Glutamate. 2 L-Glutamate + NADP+ <=> L-Glutamine + 2-Oxoglutarate + NADPH + H+ (R00114, EC 1.4.1.13). Catalysed by glutamate synthase (NADPH) large chain: gltB (O3K_02880); glutamate synthase (NADPH) small chain: gltD (O3K_02875).
* L-Threonine <=> Glycine. L-Threonine <=> Glycine + Acetaldehyde (R00751, EC 4.1.2.48). Catalysed by threonine aldolase: O3K_16995.
* Glycine <=> L-Serine. 5,10-Methylenetetrahydrofolate + Glycine + H2O <=> Tetrahydrofolate + L-Serine (R00945, EC 2.1.2.1). Catalysed by glycine hydroxymethyltransferase: glyA (O3K_06660).
* L-Serine => Pyruvate. L-Serine <=> Pyruvate + Ammonia (R00220, EC 4.3.1.17, 4.3.1.19). Catalysed by L-serine dehydratase: O3K_03380, O3K_05510, O3K_10880; threonine dehydratase: O3K_03355, O3K_25005.
* 2-Oxoglutarate <=> L-Glutamate. L-Alanine + 2-Oxoglutarate <=> Pyruvate + L-Glutamate (R00258, EC 2.6.1.2). Catalysed by alanine-synthesizing transaminase: O3K_08050.
* (S)-1-Pyrroline-5-carboxylate => L-Proline. L-Proline + NAD+ <=> (S)-1-Pyrroline-5-carboxylate + NADH + H+ (R01248, EC 1.5.1.2). Catalysed by pyrroline-5-carboxylate reductase: O3K_19580.
* O-Phospho-L-serine => L-Cysteine. O-Phospho-L-serine + Hydrogen sulfide <=> L-Cysteine + Orthophosphate (R07274, EC 2.5.1.47). Catalysed by cysteine synthase: O3K_07330.
* O-Acetyl-L-serine => S-Sulfo-L-cysteine. O-Acetyl-L-serine + Thiosulfate <=> S-Sulfo-L-cysteine + Acetate (R03132, EC 2.5.1.144). Catalysed by S-sulfo-L-cysteine synthase (O-acetyl-L-serine-dependent): cysM (O3K_07300).
* L-Histidinol => L-Histidine. L-Histidinol + 2 NAD+ + H2O <=> L-Histidine + 2 NADH + 2 H+ (R01158, EC 1.1.1.23). Catalysed by histidinol dehydrogenase: hisD.
* L-Leucine <=> 4-Methyl-2-oxopentanoate. L-Leucine + 2-Oxoglutarate <=> 4-Methyl-2-oxopentanoate + L-Glutamate (R01090, EC 2.6.1.42). Catalysed by branched-chain amino acid aminotransferase: O3K_25015.

Modules complete in this genome
* Valine/isoleucine biosynthesis, pyruvate => valine / 2-oxobutanoate => isoleucine (M00019)
* Serine biosynthesis, glycerate-3P => serine (M00020)
* Cysteine biosynthesis, serine => cysteine (M00021)
* Shikimate pathway, phosphoenolpyruvate + erythrose-4P => chorismate (M00022)
* Tryptophan biosynthesis, chorismate => tryptophan (M00023)
* Phenylalanine biosynthesis, chorismate => phenylpyruvate => phenylalanine (M00024)
* Tyrosine biosynthesis, chorismate => HPP => tyrosine (M00025)
* Histidine biosynthesis, PRPP => histidine (M00026)
* Ornithine biosynthesis, glutamate => ornithine (M00028)
* Citrate cycle, first carbon oxidation, oxaloacetate => 2-oxoglutarate (M00010)
* Glycolysis, core module involving three-carbon compounds (M00002)
* PRPP biosynthesis, ribose-5P => PRPP (M00005)
* Pentose phosphate pathway, non-oxidative phase, fructose-6P => ribose-5P (M00007)
* Proline biosynthesis, glutamate => proline (M00015)
* Lysine biosynthesis, succinyl-DAP pathway, aspartate => lysine (M00016)
* Methionine biosynthesis, aspartate => homoserine => methionine (M00017)
* Threonine biosynthesis, aspartate => homoserine => threonine (M00018)
* Isoleucine biosynthesis, threonine => 2-oxobutanoate => isoleucine (M00570)
* Leucine biosynthesis, 2-oxoisovalerate => 2-oxoisocaproate (M00432)
* Arginine biosynthesis, ornithine => arginine (M00844)
